A KEGG organism pathway
Organism: Borrelia chilensis (Prokaryotes > Bacteria > Spirochaetota > Borreliella)
Derived from the reference map by orthology, which does not show that the pathway is active here.

Reaction sequence 1 (genes listed for only part of it)
(1) alpha-D-Glucose => alpha-D-Glucose 6-phosphate. Reaction R01786 or R02189. No gene is listed for this step.
(2) alpha-D-Glucose 6-phosphate => D-Glucose 1-phosphate. D-Glucose 1-phosphate <=> alpha-D-Glucose 6-phosphate (R00959, EC 5.4.2.2). Catalysed by phosphoglucomutase: OY14_00020.
(3) D-Glucose 1-phosphate => UDP-glucose. UTP + D-Glucose 1-phosphate <=> Diphosphate + UDP-glucose (R00289, EC 2.7.7.9). Catalysed by UTP--glucose-1-phosphate uridylyltransferase: OY14_00015, OY14_01015.

Reaction sequence 2 (genes listed for only part of it)
(1) D-Fructose 6-phosphate <=> D-Mannose 6-phosphate. D-Mannose 6-phosphate <=> D-Fructose 6-phosphate (R00772, EC 5.3.1.8). Catalysed by mannose-6-phosphate isomerase: OY14_02005.
(2) D-Mannose 6-phosphate <=> D-Mannose 1-phosphate (R01818, EC 5.4.2.8). Catalysed by phosphomannomutase: OY14_04180.
(3) D-Mannose 1-phosphate => GDP-mannose. Reaction R00885. No gene is listed for this step.

Further reactions
  UDP-N-acetyl-alpha-D-glucosamine => UDP-N-acetyl-3-(1-carboxyvinyl)-D-glucosamine. Phosphoenolpyruvate + UDP-N-acetyl-alpha-D-glucosamine <=> UDP-N-acetyl-3-(1-carboxyvinyl)-D-glucosamine + Orthophosphate (R00660, EC 2.5.1.7). Catalysed by UDP-N-acetylglucosamine 1-carboxyvinyltransferase: OY14_02355.
  UDP-N-acetyl-3-(1-carboxyvinyl)-D-glucosamine => UDP-N-acetylmuramate. UDP-N-acetylmuramate + NAD+ <=> UDP-N-acetyl-3-(1-carboxyvinyl)-D-glucosamine + NADH + H+ (R03191, EC 1.3.1.98). Catalysed by UDP-N-acetylmuramate dehydrogenase: OY14_02965.
  UDP-N-acetyl-3-(1-carboxyvinyl)-D-glucosamine => UDP-N-acetylmuramate. UDP-N-acetylmuramate + NADP+ <=> UDP-N-acetyl-3-(1-carboxyvinyl)-D-glucosamine + NADPH + H+ (R03192, EC 1.3.1.98). Catalysed by UDP-N-acetylmuramate dehydrogenase: OY14_02965.
  UDP-glucuronate <=> UDP-D-galacturonate (R01385, EC 5.1.3.6). Catalysed by UDP-glucuronate 4-epimerase: OY14_02195.
  alpha-D-Glucose 6-phosphate <=> D-Fructose 6-phosphate (R13199, EC 5.3.1.9). Catalysed by glucose-6-phosphate isomerase: pgi (OY14_03655).

This pathway is Biosynthesis of nucleotide sugars - Borrelia chilensis.
KEGG pathway bchi01250
Class: Pathway map
